# Biosynthesis of secondary metabolites - Epidermidibacterium keratini (part 3 of 3)
KEGG pathway eke01110
Organism: Epidermidibacterium keratini (Prokaryotes > Bacteria > Actinomycetota > Epidermidibacterium)
Genes are placed on KEGG's reference pathway by orthology. The organism may not use every step.

Further reactions
* Phosphatidyl-N-dimethylethanolamine <=> Phosphatidylcholine. S-Adenosyl-L-methionine + Phosphatidyl-N-dimethylethanolamine <=> S-Adenosyl-L-homocysteine + Phosphatidylcholine (R01320, EC 2.1.1.71). Catalysed by phosphatidylethanolamine/phosphatidyl-N-methylethanolamine N-methyltransferase: EK0264_09740.
* ADP <=> ATP. ATP + NDP <=> ADP + Nucleoside triphosphate (R00331, EC 2.7.4.6). Catalysed by nucleoside-diphosphate kinase: EK0264_03110.
* L-Ornithine <=> L-Glutamate 5-semialdehyde. L-Ornithine + 2-Oxoglutarate <=> L-Glutamate 5-semialdehyde + L-Glutamate (R00667, EC 2.6.1.13). Catalysed by ornithine--oxo-acid transaminase: rocD (EK0264_05460).
* L-Glutamate 5-semialdehyde <=> L-Glutamyl 5-phosphate. L-Glutamate 5-semialdehyde + Orthophosphate + NADP+ <=> L-Glutamyl 5-phosphate + NADPH + H+ (R03313, EC 1.2.1.41). Catalysed by glutamate-5-semialdehyde dehydrogenase: EK0264_02995.
* N-Acetyl-L-glutamate 5-semialdehyde <=> N-Acetyl-L-glutamate 5-phosphate. N-Acetyl-L-glutamate 5-semialdehyde + Orthophosphate + NADP+ <=> N-Acetyl-L-glutamate 5-phosphate + NADPH + H+ (R03443, EC 1.2.1.38). Catalysed by N-acetyl-gamma-glutamyl-phosphate reductase: EK0264_00685.
* N-Methylputrescine <=> 1-Methylpyrrolinium. N-Methylputrescine + Oxygen + H+ <=> 1-Methylpyrrolinium + Hydrogen peroxide + Ammonia (R04027, EC 1.4.3.21). Catalysed by primary-amine oxidase: EK0264_01960, EK0264_14455.
* S-Adenosylmethioninamine + Putrescine <=> Spermidine. S-Adenosylmethioninamine + Putrescine <=> 5'-Methylthioadenosine + Spermidine (R01920, EC 2.5.1.16). Catalysed by spermidine synthase: EK0264_13400.
* sn-Glycerol 3-phosphate <=> Glycerone phosphate. sn-Glycerol 3-phosphate + NAD+ <=> Glycerone phosphate + NADH + H+ (R00842, EC 1.1.1.94). Catalysed by glycerol-3-phosphate dehydrogenase (NAD(P)+): EK0264_16955.
* sn-Glycerol 3-phosphate <=> Glycerone phosphate. sn-Glycerol 3-phosphate + NADP+ <=> Glycerone phosphate + NADPH + H+ (R00844, EC 1.1.1.94). Catalysed by glycerol-3-phosphate dehydrogenase (NAD(P)+): EK0264_16955.
* sn-Glycerol 3-phosphate <=> Glycerone phosphate. sn-Glycerol 3-phosphate + FAD <=> Glycerone phosphate + FADH2 (R00848, EC 1.1.5.3). Catalysed by glycerol-3-phosphate dehydrogenase: EK0264_10890, EK0264_13045, EK0264_13705.
* D-Ribulose 5-phosphate <=> D-Xylulose 5-phosphate (R01529, EC 5.1.3.1). Catalysed by ribulose-phosphate 3-epimerase: rpe (EK0264_00960).
* 2-Polyprenyl-6-methoxy-1,4-benzoquinone <=> 2-Polyprenyl-3-methyl-6-methoxy-1,4-benzoquinone. 2-Polyprenyl-6-methoxy-1,4-benzoquinone + S-Adenosyl-L-methionine <=> 2-Polyprenyl-3-methyl-6-methoxy-1,4-benzoquinone + S-Adenosyl-L-homocysteine (R08774). Catalysed by demethylmenaquinone methyltransferase / 2-methoxy-6-polyprenyl-1,4-benzoquinol methylase: EK0264_05325.
* D-Fructose 1,6-bisphosphate <=> Glycerone phosphate + D-Glyceraldehyde 3-phosphate (R01068, EC 4.1.2.13). Catalysed by fructose-bisphosphate aldolase, class II: fbaA (EK0264_07115).
* D-Glyceraldehyde 3-phosphate <=> Glycerone phosphate (R01015, EC 5.3.1.1). Catalysed by triosephosphate isomerase (TIM): EK0264_18885.
* D-Glyceraldehyde 3-phosphate <=> 3-Phospho-D-glyceroyl phosphate. D-Glyceraldehyde 3-phosphate + Orthophosphate + NAD+ <=> 3-Phospho-D-glyceroyl phosphate + NADH + H+ (R01061, EC 1.2.1.12). Catalysed by glyceraldehyde 3-phosphate dehydrogenase (phosphorylating): gap (EK0264_18895).
* D-Glyceraldehyde 3-phosphate + D-Fructose 6-phosphate <=> D-Erythrose 4-phosphate + D-Xylulose 5-phosphate. D-Fructose 6-phosphate + D-Glyceraldehyde 3-phosphate <=> D-Erythrose 4-phosphate + D-Xylulose 5-phosphate (R01067, EC 2.2.1.1). Catalysed by transketolase: EK0264_18820.
* D-Glyceraldehyde 3-phosphate + Sedoheptulose 7-phosphate <=> D-Xylulose 5-phosphate + D-Ribose 5-phosphate. Sedoheptulose 7-phosphate + D-Glyceraldehyde 3-phosphate <=> D-Ribose 5-phosphate + D-Xylulose 5-phosphate (R01641, EC 2.2.1.1). Catalysed by transketolase: EK0264_18820.
* D-Ribose 5-phosphate <=> 5-Phospho-alpha-D-ribose 1-diphosphate. ATP + D-Ribose 5-phosphate <=> AMP + 5-Phospho-alpha-D-ribose 1-diphosphate (R01049, EC 2.7.6.1). Catalysed by ribose-phosphate pyrophosphokinase: EK0264_13880.
* D-Ribose 5-phosphate <=> D-Ribulose 5-phosphate (R01056, EC 5.3.1.6). Catalysed by ribose 5-phosphate isomerase B: EK0264_03240.
* D-Glyceraldehyde 3-phosphate + Sedoheptulose 7-phosphate <=> D-Erythrose 4-phosphate + D-Fructose 6-phosphate. Sedoheptulose 7-phosphate + D-Glyceraldehyde 3-phosphate <=> D-Erythrose 4-phosphate + D-Fructose 6-phosphate (R08575, EC 2.2.1.2). Catalysed by transaldolase: tal (EK0264_18825).
* D-Fructose 6-phosphate <=> D-Fructose 1,6-bisphosphate. D-Fructose 1,6-bisphosphate + H2O <=> D-Fructose 6-phosphate + Orthophosphate (R00762, EC 3.1.3.11). Catalysed by fructose-1,6-bisphosphatase II: glpX (EK0264_04865).
* 2-Oxoadipate <=> Glutaryl-CoA. 2-Oxoadipate + CoA + NAD+ <=> Glutaryl-CoA + CO2 + NADH + H+ (R01933, EC 1.2.1.-). Catalysed by dihydrolipoyl dehydrogenase: lpdA.
* Glutaryl-CoA <=> Crotonoyl-CoA. Glutaryl-CoA + Electron-transferring flavoprotein <=> Crotonoyl-CoA + Reduced electron-transferring flavoprotein + CO2 (R02488, EC 1.3.8.6). Catalysed by glutaryl-CoA dehydrogenase: EK0264_02475, EK0264_11175.
* N6-(L-1,3-Dicarboxypropyl)-L-lysine <=> L-Lysine. N6-(L-1,3-Dicarboxypropyl)-L-lysine + NAD+ + H2O <=> L-Lysine + 2-Oxoglutarate + NADH + H+ (R00715, EC 1.5.1.7). Catalysed by saccharopine dehydrogenase (NAD+, L-lysine forming): EK0264_08680.
* Indole <=> L-Tryptophan. L-Serine + Indole <=> L-Tryptophan + H2O (R00674, EC 4.2.1.20). Catalysed by tryptophan synthase alpha chain: EK0264_01560; tryptophan synthase beta chain: trpB; tryptophan synthase beta chain: EK0264_13670.
* L-Arginine <=> L-Citrulline. L-Arginine + H2O <=> L-Citrulline + Ammonia (R00552, EC 3.5.3.6). Catalysed by arginine deiminase: EK0264_10885, EK0264_11725.
* Propanoyl-CoA <=> (S)-Methylmalonyl-CoA. ATP + Propanoyl-CoA + HCO3- <=> ADP + Orthophosphate + (S)-Methylmalonyl-CoA (R01859, EC 6.4.1.3). Catalysed by acetyl-CoA/propionyl-CoA/long-chain acyl-CoA carboxylase, biotin carboxylase, biotin carboxyl carrier protein: EK0264_15245; acetyl-CoA/propionyl-CoA carboxylase carboxyl transferase subunit: EK0264_02570; propionyl-CoA/long-chain acyl-CoA carboxylase carboxyl transferase subunit: EK0264_15260; acyl-CoA carboxylase epsilon subunit: EK0264_15255.
* Prephenate <=> 3-(4-Hydroxyphenyl)pyruvate. Prephenate + NAD+ <=> 3-(4-Hydroxyphenyl)pyruvate + CO2 + NADH + H+ (R01728, EC 1.3.1.12). Catalysed by prephenate dehydrogenase: EK0264_11085.
* Isocitrate <=> Oxalosuccinate. Isocitrate + NADP+ <=> Oxalosuccinate + NADPH + H+ (R01899, EC 1.1.1.42). Catalysed by isocitrate dehydrogenase: EK0264_14965.
* Oxalosuccinate <=> 2-Oxoglutarate. Oxalosuccinate <=> 2-Oxoglutarate + CO2 (R00268, EC 1.1.1.42). Catalysed by isocitrate dehydrogenase: EK0264_14965.
* (S)-Malate <=> Fumarate. (S)-Malate <=> Fumarate + H2O (R01082, EC 4.2.1.2). Catalysed by fumarate hydratase, class II: fumC (EK0264_08510).
* D-Glucose 1-phosphate <=> alpha-D-Glucose 6-phosphate (R00959, EC 5.4.2.2). Catalysed by phosphoglucomutase: EK0264_08230.
* alpha-D-Glucose 6-phosphate <=> beta-D-Glucose 6-phosphate (R02739, EC 5.3.1.9). Catalysed by glucose-6-phosphate isomerase: EK0264_18830.
* beta-D-Glucose 6-phosphate <=> D-Glucono-1,5-lactone 6-phosphate. beta-D-Glucose 6-phosphate + NADP+ <=> D-Glucono-1,5-lactone 6-phosphate + NADPH + H+ (R02736, EC 1.1.1.363, 1.1.1.49). Catalysed by glucose-6-phosphate 1-dehydrogenase: EK0264_09145, EK0264_18835.
* D-Glucono-1,5-lactone 6-phosphate <=> 6-Phospho-D-gluconate. D-Glucono-1,5-lactone 6-phosphate + H2O <=> 6-Phospho-D-gluconate (R02035, EC 3.1.1.31). Catalysed by 6-phosphogluconolactonase: pgl (EK0264_18845).
* 6-Phospho-D-gluconate <=> D-Ribulose 5-phosphate. 6-Phospho-D-gluconate + NADP+ <=> D-Ribulose 5-phosphate + CO2 + NADPH + H+ (R01528, EC 1.1.1.44). Catalysed by 6-phosphogluconate dehydrogenase: gnd (EK0264_09415).
* 6-Phospho-D-gluconate <=> D-Ribulose 5-phosphate. 6-Phospho-D-gluconate + NAD+ <=> D-Ribulose 5-phosphate + CO2 + NADH + H+ (R10221, EC 1.1.1.343). Catalysed by 6-phosphogluconate dehydrogenase: gnd.
* beta-D-Glucose 6-phosphate <=> D-Glucono-1,5-lactone 6-phosphate. beta-D-Glucose 6-phosphate + NAD+ <=> D-Glucono-1,5-lactone 6-phosphate + NADH + H+ (R10907, EC 1.1.1.363). Catalysed by glucose-6-phosphate 1-dehydrogenase: EK0264_09145, EK0264_18835.
* alpha-D-Glucose 6-phosphate <=> beta-D-Fructose 6-phosphate (R02740, EC 5.3.1.9). Catalysed by glucose-6-phosphate isomerase: EK0264_18830.
* alpha-D-Glucose 6-phosphate <=> D-Fructose 6-phosphate (R13199, EC 5.3.1.9). Catalysed by glucose-6-phosphate isomerase: EK0264_18830.
* D-Glucose 1-phosphate <=> D-Glucose 6-phosphate (R08639, EC 5.4.2.2). Catalysed by phosphoglucomutase: EK0264_08230.
* D-Glucose 6-phosphate <=> D-Glucose. ATP + D-Glucose <=> ADP + D-Glucose 6-phosphate (R00299, EC 2.7.1.2). Catalysed by glucokinase: EK0264_12965.
* D-Gluconic acid <=> 6-Phospho-D-gluconate. ATP + D-Gluconic acid <=> ADP + 6-Phospho-D-gluconate (R01737, EC 2.7.1.12). Catalysed by gluconokinase: EK0264_12720.
* D-Glucose 6-phosphate <=> D-Fructose 6-phosphate (R00771, EC 5.3.1.9). Catalysed by glucose-6-phosphate isomerase: EK0264_18830.
* D-Glucose 6-phosphate <=> 1D-myo-Inositol 3-phosphate (R07324, EC 5.5.1.4). Catalysed by myo-inositol-1-phosphate synthase: EK0264_02590, EK0264_14850.
* 1D-myo-Inositol 3-phosphate <=> myo-Inositol. 1D-myo-Inositol 3-phosphate + H2O <=> myo-Inositol + Orthophosphate (R01187, EC 3.1.3.25). Catalysed by myo-inositol-1(or 4)-monophosphatase: EK0264_00045, EK0264_17855.
* Starch <=> D-Glucose 1-phosphate. Starch + Orthophosphate <=> Amylose + D-Glucose 1-phosphate (R02111, EC 2.4.1.1). Catalysed by glycogen phosphorylase: glgP (EK0264_16665).
* alpha,alpha-Trehalose <=> D-Glucose. alpha,alpha-Trehalose + Orthophosphate <=> D-Glucose + beta-D-Glucose 1-phosphate (R02727, EC 2.4.1.64). Catalysed by alpha,alpha-trehalose phosphorylase: EK0264_00695.
* L-Homoserine <=> O-Succinyl-L-homoserine. Succinyl-CoA + L-Homoserine <=> CoA + O-Succinyl-L-homoserine (R01777, EC 2.3.1.46). Catalysed by homoserine O-acetyltransferase/O-succinyltransferase: EK0264_12320, EK0264_12925; homoserine O-succinyltransferase/O-acetyltransferase: metA (EK0264_09630).
* O-Succinyl-L-homoserine <=> Succinate + L-Cystathionine. O-Succinyl-L-homoserine + L-Cysteine <=> L-Cystathionine + Succinate (R03260, EC 2.5.1.48). Catalysed by cystathionine gamma-synthase: EK0264_12860, EK0264_14070.
* Succinate <=> Succinyl-CoA. ATP + Succinate + CoA <=> ADP + Orthophosphate + Succinyl-CoA (R00405, EC 6.2.1.5). Catalysed by succinyl-CoA synthetase alpha subunit: sucD (EK0264_14915); succinyl-CoA synthetase beta subunit: sucC (EK0264_14910).
* Succinate <=> Fumarate. Quinone + Succinate <=> Hydroquinone + Fumarate (R02164, EC 1.3.5.1). Catalysed by succinate dehydrogenase flavoprotein subunit: sdhA (EK0264_05180); succinate dehydrogenase iron-sulfur subunit: EK0264_05185; succinate dehydrogenase cytochrome b subunit: EK0264_05175.
* L-Threonine <=> Glycine. L-Threonine <=> Glycine + Acetaldehyde (R00751, EC 4.1.2.48). Catalysed by threonine aldolase: EK0264_13245.
* L-Threonine <=> 2-Oxobutanoate. L-Threonine <=> 2-Oxobutanoate + Ammonia (R00996, EC 4.3.1.19). Catalysed by threonine dehydratase: EK0264_00525, ilvA, EK0264_14075, EK0264_14855.
* dTDP-3-amino-2,3,6-trideoxy-C-methyl-D-erythro-hexopyranos-4-ulose <=> dTDP-L-4-oxovancosamine (R06628, EC 5.1.3.-). Catalysed by 5-epimerase: EK0264_16180.
* dTDP-3-amino-2,3,6-trideoxy-4-keto-D-glucose <=> dTDP-3-amino-4-oxo-2,3,6-trideoxy-L-allose (R11138). Catalysed by 5-epimerase: EK0264_16180.
* Penicillin <=> 6-Aminopenicillanate. Penicillin + H2O <=> Carboxylate + 6-Aminopenicillanate (R02170, EC 3.5.1.11). Catalysed by penicillin G amidase: EK0264_04225.
* Penicillin <=> Penicilloic acid. Penicillin + H2O <=> Penicilloic acid (R06363, EC 3.5.2.6). Catalysed by beta-lactamase class A: EK0264_10460.
* Fe-coproporphyrin III <=> Coproporphyrin III. Fe-coproporphyrin III + 2 H+ <=> Coproporphyrin III + Fe2+ (R11329, EC 4.99.1.9). Catalysed by protoporphyrin/coproporphyrin ferrochelatase: EK0264_18675.
* Aminofructose 6-phosphate <=> Iminoerythrose 4-phosphate. Aminofructose 6-phosphate + D-Ribose 5-phosphate <=> Iminoerythrose 4-phosphate + Sedoheptulose 7-phosphate (R06590, EC 2.2.1.1). Catalysed by transketolase: EK0264_18820.
* Cadaverine <=> 5-Aminopentanal. Cadaverine + H2O + Oxygen <=> 5-Aminopentanal + Ammonia + Hydrogen peroxide (R06740, EC 1.4.3.21). Catalysed by primary-amine oxidase: EK0264_01960, EK0264_14455.
* AMP <=> ADP. ATP + AMP <=> 2 ADP (R00127, EC 2.7.4.3). Catalysed by adenylate kinase: EK0264_14440.
* IMP <=> 1-(5'-Phosphoribosyl)-5-formamido-4-imidazolecarboxamide. IMP + H2O <=> 1-(5'-Phosphoribosyl)-5-formamido-4-imidazolecarboxamide (R01127, EC 3.5.4.10). Catalysed by phosphoribosylaminoimidazolecarboxamide formyltransferase / IMP cyclohydrolase: purH (EK0264_14935).
* IMP <=> Xanthosine 5'-phosphate. IMP + NAD+ + H2O <=> Xanthosine 5'-phosphate + NADH + H+ (R01130, EC 1.1.1.205). Catalysed by IMP dehydrogenase: guaB (EK0264_14865), EK0264_14870.
* Xanthosine 5'-phosphate <=> Xanthine. Xanthosine 5'-phosphate + Diphosphate <=> Xanthine + 5-Phospho-alpha-D-ribose 1-diphosphate (R02142, EC 2.4.2.8). Catalysed by hypoxanthine phosphoribosyltransferase: hpt (EK0264_12340).
* Xanthosine 5'-phosphate <=> Xanthosine. Xanthosine 5'-phosphate + H2O <=> Xanthosine + Orthophosphate (R02719, EC 3.1.3.5). Catalysed by 5'-nucleotidase: EK0264_12375; 5'-nucleotidase: EK0264_13595.
* Xanthosine <=> Xanthine. Xanthosine + Orthophosphate <=> Xanthine + alpha-D-Ribose 1-phosphate (R02297, EC 2.4.2.1). Catalysed by purine-nucleoside phosphorylase: deoD (EK0264_14660).
* L-Asparagine <=> L-Aspartate. L-Asparagine + H2O <=> L-Aspartate + Ammonia (R00485, EC 3.5.1.1). Catalysed by L-asparaginase: EK0264_08180.
* L-Asparagine <=> L-Aspartate. ATP + L-Aspartate + L-Glutamine + H2O <=> AMP + Diphosphate + L-Asparagine + L-Glutamate (R00578, EC 6.3.5.4). Catalysed by asparagine synthase (glutamine-hydrolysing): EK0264_00200, asnB (EK0264_02155).
* N-Acetylornithine <=> L-Ornithine. N-Acetylornithine + H2O <=> Acetate + L-Ornithine (R00669, EC 3.5.1.16). Catalysed by acetylornithine deacetylase: EK0264_04505.
* 5-Phosphoribosylamine <=> 5-Phospho-alpha-D-ribose 1-diphosphate. 5-Phosphoribosylamine + Diphosphate + L-Glutamate <=> L-Glutamine + 5-Phospho-alpha-D-ribose 1-diphosphate + H2O (R01072, EC 2.4.2.14). Catalysed by amidophosphoribosyltransferase: EK0264_06850.
* L-Leucine <=> 4-Methyl-2-oxopentanoate. L-Leucine + 2-Oxoglutarate <=> 4-Methyl-2-oxopentanoate + L-Glutamate (R01090, EC 2.6.1.42). Catalysed by branched-chain amino acid aminotransferase: EK0264_12950, EK0264_17470.
* Butanoyl-CoA <=> Crotonoyl-CoA. Butanoyl-CoA + FAD <=> FADH2 + Crotonoyl-CoA (R01175, EC 1.3.3.6, 1.3.8.7). Catalysed by acyl-CoA oxidase: EK0264_18075; acyl-CoA dehydrogenase: EK0264_04335, EK0264_06090, EK0264_06215, EK0264_07465, EK0264_10020, EK0264_10265, EK0264_10775, EK0264_13220, EK0264_13535, EK0264_13960.
* alpha-D-Glucose <=> beta-D-Glucose (R01602, EC 5.1.3.3). Catalysed by aldose 1-epimerase: EK0264_16975.
* beta-D-Glucose <=> beta-D-Glucose 6-phosphate. ATP + beta-D-Glucose <=> ADP + beta-D-Glucose 6-phosphate (R01600, EC 2.7.1.2). Catalysed by glucokinase: EK0264_12965.
* beta-D-Glucose <=> beta-D-Glucose 6-phosphate. Polyphosphate + beta-D-Glucose <=> Polyphosphate + beta-D-Glucose 6-phosphate (R02187, EC 2.7.1.63). Catalysed by polyphosphate glucokinase: EK0264_17850.
* Apo-[acyl-carrier protein] <=> Acyl-carrier protein. CoA + Apo-[acyl-carrier protein] <=> Adenosine 3',5'-bisphosphate + Acyl-carrier protein (R01625, EC 2.7.8.7). Catalysed by holo-[acyl-carrier protein] synthase: EK0264_10650, EK0264_14760.
* alpha-D-Glucose <=> alpha-D-Glucose 6-phosphate. ATP + alpha-D-Glucose <=> ADP + alpha-D-Glucose 6-phosphate (R01786, EC 2.7.1.2). Catalysed by glucokinase: EK0264_12965.
* alpha-D-Glucose <=> alpha-D-Glucose 6-phosphate. Polyphosphate + alpha-D-Glucose <=> Polyphosphate + alpha-D-Glucose 6-phosphate (R02189, EC 2.7.1.63). Catalysed by polyphosphate glucokinase: EK0264_17850.
* N-Acetylornithine <=> N-Acetyl-L-glutamate 5-semialdehyde. N-Acetylornithine + 2-Oxoglutarate <=> N-Acetyl-L-glutamate 5-semialdehyde + L-Glutamate (R02283, EC 2.6.1.11). Catalysed by acetylornithine/N-succinyldiaminopimelate aminotransferase: EK0264_00670.
* Long-chain alcohol <=> Wax ester. Long-chain acyl-CoA + Long-chain alcohol <=> CoA + Wax ester (R13459, EC 2.3.1.75). Catalysed by wax synthase / diacylglycerol O-acyltransferase: EK0264_15620.
* (R,R)-Butane-2,3-diol <=> (R)-Acetoin. (R,R)-Butane-2,3-diol + NAD+ <=> (R)-Acetoin + NADH + H+ (R02946, EC 1.1.1.4). Catalysed by meso-butanediol dehydrogenase / (S,S)-butanediol dehydrogenase / diacetyl reductase: EK0264_14675.
* (S)-3-Hydroxybutanoyl-CoA <=> Crotonoyl-CoA. (S)-3-Hydroxybutanoyl-CoA <=> Crotonoyl-CoA + H2O (R03026, EC 4.2.1.150, 4.2.1.17). Catalysed by enoyl-CoA hydratase: EK0264_06175, EK0264_11445, EK0264_16685; short-chain-enoyl-CoA hydratase: EK0264_06220, EK0264_10120.
* (S)-2-Methylbutanoyl-CoA <=> 2-Methylbut-2-enoyl-CoA. (S)-2-Methylbutanoyl-CoA + Acceptor <=> 2-Methylbut-2-enoyl-CoA + Reduced acceptor (R03172, EC 1.3.8.5, 1.3.8.7). Catalysed by acyl-CoA dehydrogenase: EK0264_04335, EK0264_06090, EK0264_06215, EK0264_07465, EK0264_10020, EK0264_10265, EK0264_10775, EK0264_13220, EK0264_13535, EK0264_13960; short-chain 2-methylacyl-CoA dehydrogenase: EK0264_07800.
* Links (S)-2-Methylbutanoyl-CoA and CoA. (S)-2-Methylbutanoyl-CoA + Enzyme N6-(dihydrolipoyl)lysine <=> CoA + [Dihydrolipoyllysine-residue (2-methylpropanoyl)transferase] S-(2-methylbutanoyl)dihydrolipoyllysine (R03174, EC 2.3.1.168). Catalysed by 2-oxoisovalerate dehydrogenase E2 component (dihydrolipoyl transacylase): EK0264_04255.
* (S,S)-Butane-2,3-diol <=> (S)-Acetoin. (S,S)-Butane-2,3-diol + NAD+ <=> (S)-Acetoin + NADH + H+ (R03707, EC 1.1.1.76). Catalysed by meso-butanediol dehydrogenase / (S,S)-butanediol dehydrogenase / diacetyl reductase: EK0264_14675.
* 5-Phosphoribosylamine <=> 5'-Phosphoribosylglycinamide. ATP + 5-Phosphoribosylamine + Glycine <=> ADP + Orthophosphate + 5'-Phosphoribosylglycinamide (R04144, EC 6.3.4.13). Catalysed by phosphoribosylamine---glycine ligase: purD (EK0264_06980).
* 5'-Phosphoribosylglycinamide <=> 5'-Phosphoribosyl-N-formylglycinamide. 10-Formyltetrahydrofolate + 5'-Phosphoribosylglycinamide <=> Tetrahydrofolate + 5'-Phosphoribosyl-N-formylglycinamide (R04325, EC 2.1.2.2). Catalysed by phosphoribosylglycinamide formyltransferase 1: EK0264_14930.
* 5'-Phosphoribosyl-N-formylglycinamide <=> 2-(Formamido)-N1-(5'-phosphoribosyl)acetamidine. ATP + 5'-Phosphoribosyl-N-formylglycinamide + L-Glutamine + H2O <=> ADP + Orthophosphate + 2-(Formamido)-N1-(5'-phosphoribosyl)acetamidine + L-Glutamate (R04463, EC 6.3.5.3). Catalysed by phosphoribosylformylglycinamidine synthase subunit PurS: purS (EK0264_06895); phosphoribosylformylglycinamidine synthase subunit PurQ / glutaminase: purQ; phosphoribosylformylglycinamidine synthase subunit PurL: purL (EK0264_06885).
* 2-(Formamido)-N1-(5'-phosphoribosyl)acetamidine <=> Aminoimidazole ribotide. ATP + 2-(Formamido)-N1-(5'-phosphoribosyl)acetamidine <=> ADP + Orthophosphate + Aminoimidazole ribotide (R04208, EC 6.3.3.1). Catalysed by phosphoribosylformylglycinamidine cyclo-ligase: EK0264_06770.
* Aminoimidazole ribotide <=> 5-Carboxyamino-1-(5-phospho-D-ribosyl)imidazole. ATP + Aminoimidazole ribotide + HCO3- <=> ADP + Orthophosphate + 5-Carboxyamino-1-(5-phospho-D-ribosyl)imidazole (R07404, EC 6.3.4.18). Catalysed by 5-(carboxyamino)imidazole ribonucleotide synthase: EK0264_15345.
* 5-Carboxyamino-1-(5-phospho-D-ribosyl)imidazole <=> 1-(5-Phospho-D-ribosyl)-5-amino-4-imidazolecarboxylate (R07405, EC 5.4.99.18). Catalysed by 5-(carboxyamino)imidazole ribonucleotide mutase: purE (EK0264_15350).
* 1-(5-Phospho-D-ribosyl)-5-amino-4-imidazolecarboxylate <=> 1-(5'-Phosphoribosyl)-5-amino-4-(N-succinocarboxamide)-imidazole. ATP + 1-(5-Phospho-D-ribosyl)-5-amino-4-imidazolecarboxylate + L-Aspartate <=> ADP + Orthophosphate + 1-(5'-Phosphoribosyl)-5-amino-4-(N-succinocarboxamide)-imidazole (R04591, EC 6.3.2.6). Catalysed by phosphoribosylaminoimidazole-succinocarboxamide synthase: EK0264_06950.
* 1-(5'-Phosphoribosyl)-5-amino-4-(N-succinocarboxamide)-imidazole <=> 1-(5'-Phosphoribosyl)-5-amino-4-imidazolecarboxamide. 1-(5'-Phosphoribosyl)-5-amino-4-(N-succinocarboxamide)-imidazole <=> Fumarate + 1-(5'-Phosphoribosyl)-5-amino-4-imidazolecarboxamide (R04559, EC 4.3.2.2). Catalysed by adenylosuccinate lyase: EK0264_06960.
* 1-(5'-Phosphoribosyl)-5-amino-4-imidazolecarboxamide <=> 1-(5'-Phosphoribosyl)-5-formamido-4-imidazolecarboxamide. 10-Formyltetrahydrofolate + 1-(5'-Phosphoribosyl)-5-amino-4-imidazolecarboxamide <=> Tetrahydrofolate + 1-(5'-Phosphoribosyl)-5-formamido-4-imidazolecarboxamide (R04560, EC 2.1.2.3). Catalysed by phosphoribosylaminoimidazolecarboxamide formyltransferase / IMP cyclohydrolase: purH.
* (2S,3S)-3-Hydroxy-2-methylbutanoyl-CoA <=> 2-Methylbut-2-enoyl-CoA. (2S,3S)-3-Hydroxy-2-methylbutanoyl-CoA <=> 2-Methylbut-2-enoyl-CoA + H2O (R04204, EC 4.2.1.17). Catalysed by enoyl-CoA hydratase: EK0264_06175, EK0264_11445, EK0264_16685.
* 2-Octaprenyl-6-methoxy-1,4-benzoquinone <=> 2-Octaprenyl-3-methyl-6-methoxy-1,4-benzoquinone. 2-Octaprenyl-6-methoxy-1,4-benzoquinone + S-Adenosyl-L-methionine <=> 2-Octaprenyl-3-methyl-6-methoxy-1,4-benzoquinone + S-Adenosyl-L-homocysteine (R04990). Catalysed by demethylmenaquinone methyltransferase / 2-methoxy-6-polyprenyl-1,4-benzoquinol methylase: EK0264_05325.
* Butanoyl-CoA <=> Crotonoyl-CoA. Butanoyl-CoA + NADP+ <=> Crotonoyl-CoA + NADPH + H+ (R09738, EC 1.3.1.86). Catalysed by crotonyl-CoA reductase: ccrA (EK0264_16515).
* meso-2,3-Butanediol <=> (R)-Acetoin. meso-2,3-Butanediol + NAD+ <=> (R)-Acetoin + NADH + H+ (R10505, EC 1.1.1.-). Catalysed by meso-butanediol dehydrogenase / (S,S)-butanediol dehydrogenase / diacetyl reductase: EK0264_14675.
* Very-long-chain acyl-CoA <=> Very-long-chain alpha-carboxyacyl-CoA. ATP + Very-long-chain acyl-CoA + HCO3- <=> ADP + Orthophosphate + Very-long-chain alpha-carboxyacyl-CoA (R13256, EC 6.4.1.-). Catalysed by acetyl-CoA/propionyl-CoA/long-chain acyl-CoA carboxylase, biotin carboxylase, biotin carboxyl carrier protein: EK0264_15245; propionyl-CoA/long-chain acyl-CoA carboxylase carboxyl transferase subunit: EK0264_15260; acyl-CoA carboxylase epsilon subunit: EK0264_15255.
* Bilirubin <=> Biliverdin. Bilirubin + Oxidised coenzyme F420-(gamma-Glu)n <=> Biliverdin + Reduced coenzyme F420-(gamma-Glu)n (R12481, EC 1.3.98.-). Catalysed by F420H(2)-dependent biliverdin reductase: EK0264_07710.
* Links Very-long-chain acyl-[acyl-carrier protein] and Very-long-chain trans-2-enoyl-[acyl-carrier protein]. Very-long-chain acyl-[acyl-carrier protein] + NAD+ <=> Very-long-chain trans-2-enoyl-[acyl-carrier protein] + NADH + H+ (R13265, EC 1.3.1.118). Catalysed by meromycolic acid enoyl-[acyl-carrier protein] reductase: fabI.
* UDP-glucose <=> D-Glucose 1-phosphate. UTP + D-Glucose 1-phosphate <=> Diphosphate + UDP-glucose (R00289, EC 2.7.7.9). Catalysed by UTP--glucose-1-phosphate uridylyltransferase: EK0264_13355.
* UDP-glucose <=> Amylose. UDP-glucose + Amylose <=> UDP + Amylose (R00292, EC 2.4.1.11). Catalysed by glycogen synthase: EK0264_16715.
* UDP-glucose <=> alpha,alpha'-Trehalose 6-phosphate. UDP-glucose + alpha-D-Glucose 6-phosphate <=> UDP + alpha,alpha'-Trehalose 6-phosphate (R02737, EC 2.4.1.15). Catalysed by trehalose 6-phosphate synthase: EK0264_18965.
* alpha,alpha'-Trehalose 6-phosphate <=> alpha,alpha-Trehalose. alpha,alpha'-Trehalose 6-phosphate + H2O <=> alpha,alpha-Trehalose + Orthophosphate (R02778, EC 3.1.3.12). Catalysed by trehalose 6-phosphate phosphatase: otsB (EK0264_18970).
* (S)-3-Methyl-2-oxopentanoic acid + Enzyme N6-(lipoyl)lysine <=> [Dihydrolipoyllysine-residue (2-methylpropanoyl)transferase] S-(2-methylbutanoyl)dihydrolipoyllysine + CO2 (R04225, EC 1.2.4.4). Catalysed by 2-oxoisovalerate dehydrogenase E1 component subunit alpha: pdhA (EK0264_04265); 2-oxoisovalerate dehydrogenase E1 component subunit beta: EK0264_04260.
* Prephytoene diphosphate <=> all-trans-Phytoene + Diphosphate (R07270, EC 2.5.1.32). Catalysed by 15-cis-phytoene synthase: EK0264_01895.
* Enzyme N6-(dihydrolipoyl)lysine + NAD+ <=> Enzyme N6-(lipoyl)lysine + NADH + H+ (R07618, EC 1.8.1.4). Catalysed by dihydrolipoyl dehydrogenase: lpdA.
* Long-chain acyl-[acyl-carrier protein] + NAD+ <=> Long-chain trans-2-enoyl-[acyl-carrier protein] + NADH + H+ (R13261, EC 1.3.1.118). Catalysed by meromycolic acid enoyl-[acyl-carrier protein] reductase: fabI.

Modules complete in this genome
* Valine/isoleucine biosynthesis, pyruvate => valine / 2-oxobutanoate => isoleucine (M00019)
* Cysteine biosynthesis, serine => cysteine (M00021)
* Phenylalanine biosynthesis, chorismate => phenylpyruvate => phenylalanine (M00024)
* Histidine biosynthesis, PRPP => histidine (M00026)
* Threonine biosynthesis, aspartate => homoserine => threonine (M00018)
* Lycopene biosynthesis, geranylgeranyl-PP => lycopene (M00097)
* Leucine biosynthesis, 2-oxoisovalerate => 2-oxoisocaproate (M00432)

Related pathways
* Glycolysis / Gluconeogenesis; Citrate cycle (TCA cycle); Pentose phosphate pathway; Ascorbate and aldarate metabolism; Mycolic acid biosynthesis; Ubiquinone and other terpenoid-quinone biosynthesis; Arginine biosynthesis; Purine metabolism; Alanine, aspartate and glutamate metabolism; Glycine, serine and threonine metabolism; Monobactam biosynthesis; Cysteine and methionine metabolism; Valine, leucine and isoleucine degradation; Valine, leucine and isoleucine biosynthesis; Lysine biosynthesis; Penicillin and cephalosporin biosynthesis; Carbapenem biosynthesis; Histidine metabolism; Tryptophan metabolism; Phenylalanine, tyrosine and tryptophan biosynthesis; Novobiocin biosynthesis; Phosphonate and phosphinate metabolism; Cyanoamino acid metabolism; Starch and sucrose metabolism; Streptomycin biosynthesis; Polyketide sugar unit biosynthesis; Acarbose and validamycin biosynthesis; Glycerolipid metabolism; Glycerophospholipid metabolism; alpha-Linolenic acid metabolism; Glyoxylate and dicarboxylate metabolism; Butanoate metabolism; Riboflavin metabolism; Pantothenate and CoA biosynthesis; Porphyrin metabolism; Terpenoid backbone biosynthesis; Carotenoid biosynthesis; Biosynthesis of vancomycin group antibiotics
